# Biosynthesis of secondary metabolites - Salmonella enterica subsp. enterica serovar Bareilly (part 3 of 3)
KEGG pathway seeb01110
Organism: Salmonella enterica subsp. enterica serovar Bareilly (Prokaryotes > Bacteria > Enterobacteria > Salmonella)
Genes are placed on KEGG's reference pathway by orthology. The organism may not use every step.

## Further reactions
Phosphatidylcholine <=> (9Z,12Z,15Z)-Octadecatrienoic acid. Phosphatidylcholine + H2O <=> 1-Acyl-sn-glycero-3-phosphocholine + (9Z,12Z,15Z)-Octadecatrienoic acid (R07859, EC 3.1.1.4). Catalysed by phospholipase A1/A2: SEEB0189_022560.
Phosphatidylcholine <=> (9Z,12Z,15Z)-Octadecatrienoic acid. Phosphatidylcholine + H2O <=> 2-Acyl-sn-glycero-3-phosphocholine + (9Z,12Z,15Z)-Octadecatrienoic acid (R07860, EC 3.1.1.32). Catalysed by phospholipase A1/A2: SEEB0189_022560.
ADP <=> ATP. ATP + NDP <=> ADP + Nucleoside triphosphate (R00331, EC 2.7.4.6). Catalysed by nucleoside-diphosphate kinase: SEEB0189_006920.
L-Glutamate 5-semialdehyde <=> L-Glutamyl 5-phosphate. L-Glutamate 5-semialdehyde + Orthophosphate + NADP+ <=> L-Glutamyl 5-phosphate + NADPH + H+ (R03313, EC 1.2.1.41). Catalysed by glutamate-5-semialdehyde dehydrogenase: SEEB0189_017685.
N-Acetyl-L-glutamate 5-semialdehyde <=> N-Acetyl-L-glutamate 5-phosphate. N-Acetyl-L-glutamate 5-semialdehyde + Orthophosphate + NADP+ <=> N-Acetyl-L-glutamate 5-phosphate + NADPH + H+ (R03443, EC 1.2.1.38). Catalysed by N-acetyl-gamma-glutamyl-phosphate reductase: SEEB0189_021735.
L-Ornithine <=> Putrescine. L-Ornithine <=> Putrescine + CO2 (R00670, EC 4.1.1.17). Catalysed by ornithine decarboxylase: SEEB0189_004315, SEEB0189_015780.
S-Adenosylmethioninamine + Putrescine <=> Spermidine. S-Adenosylmethioninamine + Putrescine <=> 5'-Methylthioadenosine + Spermidine (R01920, EC 2.5.1.16). Catalysed by spermidine synthase: SEEB0189_018510.
sn-Glycerol 3-phosphate <=> Glycerone phosphate. sn-Glycerol 3-phosphate + NAD+ <=> Glycerone phosphate + NADH + H+ (R00842, EC 1.1.1.94). Catalysed by glycerol-3-phosphate dehydrogenase (NAD(P)+): SEEB0189_001365.
sn-Glycerol 3-phosphate <=> Glycerone phosphate. sn-Glycerol 3-phosphate + NADP+ <=> Glycerone phosphate + NADPH + H+ (R00844, EC 1.1.1.94). Catalysed by glycerol-3-phosphate dehydrogenase (NAD(P)+): SEEB0189_001365.
sn-Glycerol 3-phosphate <=> Glycerone phosphate. sn-Glycerol 3-phosphate + FAD <=> Glycerone phosphate + FADH2 (R00848, EC 1.1.5.3). Catalysed by glycerol-3-phosphate dehydrogenase: glpD (SEEB0189_002245), glpA (SEEB0189_008150); glycerol-3-phosphate dehydrogenase subunit B: SEEB0189_008145; glycerol-3-phosphate dehydrogenase subunit C: glpC (SEEB0189_008140).
sn-Glycerol 3-phosphate <=> 1-Acyl-sn-glycerol 3-phosphate. sn-Glycerol 3-phosphate + Acyl-CoA <=> 1-Acyl-sn-glycerol 3-phosphate + CoA (R00851, EC 2.3.1.15). Catalysed by glycerol-3-phosphate O-acyltransferase: SEEB0189_021270.
sn-Glycerol 3-phosphate <=> 1-Acyl-sn-glycerol 3-phosphate. Acyl phosphate + sn-Glycerol 3-phosphate <=> 1-Acyl-sn-glycerol 3-phosphate + Orthophosphate (R12241, EC 2.3.1.275). Catalysed by acyl phosphate:glycerol-3-phosphate acyltransferase: SEEB0189_003835.
D-Ribulose 5-phosphate <=> D-Xylulose 5-phosphate (R01529, EC 5.1.3.1). Catalysed by ribulose-phosphate 3-epimerase: SEEB0189_002455, SEEB0189_021945.
2-Polyprenyl-6-methoxyphenol <=> 2-Polyprenyl-6-methoxy-1,4-benzoquinone. 2-Polyprenyl-6-methoxyphenol + Oxygen <=> 2-Polyprenyl-6-methoxy-1,4-benzoquinone + H2O (R08773, EC 1.14.13.-). Catalysed by 2-octaprenyl-6-methoxyphenol hydroxylase: SEEB0189_004600.
2-Polyprenyl-6-methoxy-1,4-benzoquinone <=> 2-Polyprenyl-3-methyl-6-methoxy-1,4-benzoquinone. 2-Polyprenyl-6-methoxy-1,4-benzoquinone + S-Adenosyl-L-methionine <=> 2-Polyprenyl-3-methyl-6-methoxy-1,4-benzoquinone + S-Adenosyl-L-homocysteine (R08774). Catalysed by demethylmenaquinone methyltransferase / 2-methoxy-6-polyprenyl-1,4-benzoquinol methylase: ubiE.
2-Polyprenyl-3-methyl-6-methoxy-1,4-benzoquinone <=> 2-Polyprenyl-3-methyl-5-hydroxy-6-methoxy-1,4-benzoquinone. 2-Polyprenyl-3-methyl-6-methoxy-1,4-benzoquinone + Reduced acceptor + Oxygen <=> 2-Polyprenyl-3-methyl-5-hydroxy-6-methoxy-1,4-benzoquinone + Acceptor + H2O (R08775, EC 1.14.13.-). Catalysed by 3-demethoxyubiquinol 3-hydroxylase: ubiF.
D-Fructose 6-phosphate <=> D-Fructose 1,6-bisphosphate. ATP + D-Fructose 6-phosphate <=> ADP + D-Fructose 1,6-bisphosphate (R00756, EC 2.7.1.11). Catalysed by 6-phosphofructokinase 1: SEEB0189_022035; 6-phosphofructokinase 2: SEEB0189_012900.
D-Fructose 1,6-bisphosphate <=> Glycerone phosphate + D-Glyceraldehyde 3-phosphate (R01068, EC 4.1.2.13). Catalysed by fructose-bisphosphate aldolase, class II: SEEB0189_004545; fructose-bisphosphate aldolase, class I: SEEB0189_008810.
D-Glyceraldehyde 3-phosphate <=> Glycerone phosphate (R01015, EC 5.3.1.1). Catalysed by triosephosphate isomerase (TIM): SEEB0189_021940.
D-Glyceraldehyde 3-phosphate <=> 3-Phospho-D-glyceroyl phosphate. D-Glyceraldehyde 3-phosphate + Orthophosphate + NAD+ <=> 3-Phospho-D-glyceroyl phosphate + NADH + H+ (R01061, EC 1.2.1.12). Catalysed by glyceraldehyde 3-phosphate dehydrogenase (phosphorylating): SEEB0189_013125.
D-Glyceraldehyde 3-phosphate + D-Fructose 6-phosphate <=> D-Erythrose 4-phosphate + D-Xylulose 5-phosphate. D-Fructose 6-phosphate + D-Glyceraldehyde 3-phosphate <=> D-Erythrose 4-phosphate + D-Xylulose 5-phosphate (R01067, EC 2.2.1.1). Catalysed by transketolase: SEEB0189_004505, SEEB0189_007195, SEEB0189_007875, SEEB0189_007880.
D-Glyceraldehyde 3-phosphate + Sedoheptulose 7-phosphate <=> D-Xylulose 5-phosphate + D-Ribose 5-phosphate. Sedoheptulose 7-phosphate + D-Glyceraldehyde 3-phosphate <=> D-Ribose 5-phosphate + D-Xylulose 5-phosphate (R01641, EC 2.2.1.1). Catalysed by transketolase: SEEB0189_004505, SEEB0189_007195, SEEB0189_007875, SEEB0189_007880.
D-Ribose 5-phosphate <=> 5-Phospho-alpha-D-ribose 1-diphosphate. ATP + D-Ribose 5-phosphate <=> AMP + 5-Phospho-alpha-D-ribose 1-diphosphate (R01049, EC 2.7.6.1). Catalysed by ribose-phosphate pyrophosphokinase: SEEB0189_010595.
D-Ribose 5-phosphate <=> D-Ribulose 5-phosphate (R01056, EC 5.3.1.6). Catalysed by ribose 5-phosphate isomerase A: SEEB0189_004570.
D-Glyceraldehyde 3-phosphate + Sedoheptulose 7-phosphate <=> D-Erythrose 4-phosphate + D-Fructose 6-phosphate. Sedoheptulose 7-phosphate + D-Glyceraldehyde 3-phosphate <=> D-Erythrose 4-phosphate + D-Fructose 6-phosphate (R08575, EC 2.2.1.2). Catalysed by transaldolase: SEEB0189_007200, SEEB0189_019355.
D-Fructose 6-phosphate <=> D-Fructose 1,6-bisphosphate. D-Fructose 1,6-bisphosphate + H2O <=> D-Fructose 6-phosphate + Orthophosphate (R00762, EC 3.1.3.11). Catalysed by fructose-1,6-bisphosphatase II: SEEB0189_021920; fructose-1,6-bisphosphatase I: SEEB0189_020300.
2-Oxoadipate <=> Glutaryl-CoA. 2-Oxoadipate + CoA + NAD+ <=> Glutaryl-CoA + CO2 + NADH + H+ (R01933, EC 1.2.1.-). Catalysed by dihydrolipoyl dehydrogenase: SEEB0189_018610; 2-oxoglutarate dehydrogenase E2 component (dihydrolipoamide succinyltransferase): SEEB0189_015665.
Indole <=> L-Tryptophan. L-Serine + Indole <=> L-Tryptophan + H2O (R00674, EC 4.2.1.20). Catalysed by tryptophan synthase alpha chain: SEEB0189_010865; tryptophan synthase beta chain: SEEB0189_010870.
S-Adenosyl-L-methionine <=> S-Adenosylmethioninamine. S-Adenosyl-L-methionine + H+ <=> S-Adenosylmethioninamine + CO2 (R00178, EC 4.1.1.50). Catalysed by S-adenosylmethionine decarboxylase: SEEB0189_018515.
Shikimate <=> 3-Dehydroshikimate. Shikimate + NAD+ <=> 3-Dehydroshikimate + NADH + H+ (R06847, EC 1.1.1.282). Catalysed by quinate/shikimate dehydrogenase: SEEB0189_012740.
L-Arginine <=> L-Citrulline. L-Arginine + H2O <=> L-Citrulline + Ammonia (R00552, EC 3.5.3.6). Catalysed by arginine deiminase: SEEB0189_020050.
L-Arginine <=> Agmatine. L-Arginine <=> Agmatine + CO2 (R00566, EC 4.1.1.19). Catalysed by arginine decarboxylase: SEEB0189_020950; arginine decarboxylase: SEEB0189_004450.
Agmatine <=> Putrescine. Agmatine + H2O <=> Putrescine + Urea (R01157, EC 3.5.3.11). Catalysed by agmatinase: SEEB0189_004495.
Prephenate <=> 3-(4-Hydroxyphenyl)pyruvate. Prephenate + NAD+ <=> 3-(4-Hydroxyphenyl)pyruvate + CO2 + NADH + H+ (R01728, EC 1.3.1.12). Catalysed by chorismate mutase / prephenate dehydrogenase: tyrA.
Isocitrate <=> Oxalosuccinate. Isocitrate + NADP+ <=> Oxalosuccinate + NADPH + H+ (R01899, EC 1.1.1.42). Catalysed by isocitrate dehydrogenase: SEEB0189_013380.
Oxalosuccinate <=> 2-Oxoglutarate. Oxalosuccinate <=> 2-Oxoglutarate + CO2 (R00268, EC 1.1.1.42). Catalysed by isocitrate dehydrogenase: SEEB0189_013380.
(S)-Malate <=> Fumarate. (S)-Malate <=> Fumarate + H2O (R01082, EC 4.2.1.2). Catalysed by fumarate hydratase D: SEEB0189_012595; fumarate hydratase, class I: SEEB0189_012190, SEEB0189_020930; fumarate hydratase subunit alpha: SEEB0189_015540; fumarate hydratase subunit beta: SEEB0189_015545; fumarate hydratase, class II: fumC (SEEB0189_012185).
D-Glucose 1-phosphate <=> alpha-D-Glucose 6-phosphate (R00959, EC 5.4.2.2). Catalysed by phosphoglucomutase: SEEB0189_015795.
alpha-D-Glucose 6-phosphate <=> beta-D-Glucose 6-phosphate (R02739, EC 5.1.3.15, 5.3.1.9). Catalysed by glucose-6-phosphate 1-epimerase: SEEB0189_013130; glucose-6-phosphate isomerase: pgi (SEEB0189_021340).
beta-D-Glucose 6-phosphate <=> D-Glucono-1,5-lactone 6-phosphate. beta-D-Glucose 6-phosphate + NADP+ <=> D-Glucono-1,5-lactone 6-phosphate + NADPH + H+ (R02736, EC 1.1.1.363, 1.1.1.49). Catalysed by glucose-6-phosphate 1-dehydrogenase: SEEB0189_010050.
D-Glucono-1,5-lactone 6-phosphate <=> 6-Phospho-D-gluconate. D-Glucono-1,5-lactone 6-phosphate + H2O <=> 6-Phospho-D-gluconate (R02035, EC 3.1.1.31). Catalysed by 6-phosphogluconolactonase: SEEB0189_015425.
6-Phospho-D-gluconate <=> D-Ribulose 5-phosphate. 6-Phospho-D-gluconate + NADP+ <=> D-Ribulose 5-phosphate + CO2 + NADPH + H+ (R01528, EC 1.1.1.44). Catalysed by 6-phosphogluconate dehydrogenase: SEEB0189_009055.
6-Phospho-D-gluconate <=> D-Ribulose 5-phosphate. 6-Phospho-D-gluconate + NAD+ <=> D-Ribulose 5-phosphate + CO2 + NADH + H+ (R10221, EC 1.1.1.343). Catalysed by 6-phosphogluconate dehydrogenase: SEEB0189_009055.
beta-D-Glucose 6-phosphate <=> D-Glucono-1,5-lactone 6-phosphate. beta-D-Glucose 6-phosphate + NAD+ <=> D-Glucono-1,5-lactone 6-phosphate + NADH + H+ (R10907, EC 1.1.1.363). Catalysed by glucose-6-phosphate 1-dehydrogenase: SEEB0189_010050.
alpha-D-Glucose 6-phosphate <=> beta-D-Fructose 6-phosphate (R02740, EC 5.3.1.9). Catalysed by glucose-6-phosphate isomerase: pgi.
alpha-D-Glucose 6-phosphate <=> D-Fructose 6-phosphate (R13199, EC 5.3.1.9). Catalysed by glucose-6-phosphate isomerase: pgi.
D-Glucose 1-phosphate <=> D-Glucose 6-phosphate (R08639, EC 5.4.2.2). Catalysed by phosphoglucomutase: SEEB0189_015795.
D-Glucose 6-phosphate <=> D-Glucose. ATP + D-Glucose <=> ADP + D-Glucose 6-phosphate (R00299, EC 2.7.1.2). Catalysed by glucokinase: glk (SEEB0189_007550).
D-Gluconic acid <=> 6-Phospho-D-gluconate. ATP + D-Gluconic acid <=> ADP + 6-Phospho-D-gluconate (R01737, EC 2.7.1.12). Catalysed by gluconokinase: gntK (SEEB0189_002170), idnK (SEEB0189_019965).
D-Glucose <=> D-Glucono-1,5-lactone. D-Glucose + Ubiquinone <=> D-Glucono-1,5-lactone + Ubiquinol (R06620, EC 1.1.5.2). Catalysed by quinoprotein glucose dehydrogenase: SEEB0189_018495.
D-Glucose 6-phosphate <=> D-Fructose 6-phosphate (R00771, EC 5.3.1.9). Catalysed by glucose-6-phosphate isomerase: pgi.
1D-myo-Inositol 3-phosphate <=> myo-Inositol. 1D-myo-Inositol 3-phosphate + H2O <=> myo-Inositol + Orthophosphate (R01187, EC 3.1.3.25). Catalysed by myo-inositol-1(or 4)-monophosphatase: SEEB0189_006820.
myo-Inositol <=> 2,4,6/3,5-Pentahydroxycyclohexanone. myo-Inositol + NAD+ <=> 2,4,6/3,5-Pentahydroxycyclohexanone + NADH + H+ (R01183, EC 1.1.1.18). Catalysed by myo-inositol 2-dehydrogenase / D-chiro-inositol 1-dehydrogenase: SEEB0189_020210, SEEB0189_020245.
Starch <=> D-Glucose 1-phosphate. Starch + Orthophosphate <=> Amylose + D-Glucose 1-phosphate (R02111, EC 2.4.1.1). Catalysed by glycogen phosphorylase: SEEB0189_002205, SEEB0189_002300; 4-alpha-glucanotransferase: malQ (SEEB0189_002305).
Starch <=> Maltose + Dextrin. Starch <=> Dextrin + Maltose (R02112, EC 3.2.1.1). Catalysed by alpha-amylase: malS (SEEB0189_001555), SEEB0189_009665.
Maltodextrin <=> Maltose. Maltodextrin + H2O <=> Maltose (R11262, EC 3.2.1.1). Catalysed by alpha-amylase: malS, SEEB0189_009665.
alpha,alpha-Trehalose <=> D-Glucose. alpha,alpha-Trehalose + H2O <=> 2 D-Glucose (R00010, EC 3.2.1.28). Catalysed by alpha,alpha-trehalase: treF (SEEB0189_001865), treA (SEEB0189_010510).
L-Homoserine <=> O-Succinyl-L-homoserine. Succinyl-CoA + L-Homoserine <=> CoA + O-Succinyl-L-homoserine (R01777, EC 2.3.1.46). Catalysed by homoserine O-succinyltransferase/O-acetyltransferase: SEEB0189_021450.
O-Succinyl-L-homoserine <=> Succinate + L-Cystathionine. O-Succinyl-L-homoserine + L-Cysteine <=> L-Cystathionine + Succinate (R03260, EC 2.5.1.48). Catalysed by cystathionine gamma-synthase: SEEB0189_021840.
Succinate <=> Succinyl-CoA. ATP + Succinate + CoA <=> ADP + Orthophosphate + Succinyl-CoA (R00405, EC 6.2.1.5). Catalysed by succinyl-CoA synthetase alpha subunit: SEEB0189_015655; succinyl-CoA synthetase beta subunit: sucC (SEEB0189_015660).
Succinate <=> Fumarate. Quinone + Succinate <=> Hydroquinone + Fumarate (R02164, EC 1.3.5.1). Catalysed by succinate dehydrogenase flavoprotein subunit: sdhA (SEEB0189_015680); succinate dehydrogenase iron-sulfur subunit: sdhB (SEEB0189_015675); succinate dehydrogenase cytochrome b subunit: sdhC (SEEB0189_015690); succinate dehydrogenase membrane anchor subunit: sdhD (SEEB0189_015685); succinate dehydrogenase flavoprotein subunit: SEEB0189_020655; succinate dehydrogenase iron-sulfur subunit: SEEB0189_020660; succinate dehydrogenase subunit C: SEEB0189_020665; succinate dehydrogenase subunit D: SEEB0189_020670.
L-Threonine <=> Glycine. L-Threonine <=> Glycine + Acetaldehyde (R00751, EC 4.1.2.48). Catalysed by threonine aldolase: SEEB0189_014875.
L-Threonine <=> 2-Oxobutanoate. L-Threonine <=> 2-Oxobutanoate + Ammonia (R00996, EC 4.3.1.19). Catalysed by threonine dehydratase: SEEB0189_003645, SEEB0189_022810.
Fe-coproporphyrin III <=> Coproporphyrin III. Fe-coproporphyrin III + 2 H+ <=> Coproporphyrin III + Fe2+ (R11329, EC 4.99.1.9). Catalysed by protoporphyrin/coproporphyrin ferrochelatase: SEEB0189_016850.
Aminofructose 6-phosphate <=> Iminoerythrose 4-phosphate. Aminofructose 6-phosphate + D-Ribose 5-phosphate <=> Iminoerythrose 4-phosphate + Sedoheptulose 7-phosphate (R06590, EC 2.2.1.1). Catalysed by transketolase: SEEB0189_004505, SEEB0189_007195, SEEB0189_007875, SEEB0189_007880.
AMP <=> ADP. ATP + AMP <=> 2 ADP (R00127, EC 2.7.4.3). Catalysed by adenylate kinase: adk (SEEB0189_016855).
IMP <=> 1-(5'-Phosphoribosyl)-5-formamido-4-imidazolecarboxamide. IMP + H2O <=> 1-(5'-Phosphoribosyl)-5-formamido-4-imidazolecarboxamide (R01127, EC 3.5.4.10). Catalysed by phosphoribosylaminoimidazolecarboxamide formyltransferase / IMP cyclohydrolase: purH (SEEB0189_021480).
IMP <=> Xanthosine 5'-phosphate. IMP + NAD+ + H2O <=> Xanthosine 5'-phosphate + NADH + H+ (R01130, EC 1.1.1.205). Catalysed by IMP dehydrogenase: SEEB0189_007005.
Xanthosine 5'-phosphate <=> Xanthine. Xanthosine 5'-phosphate + Diphosphate <=> Xanthine + 5-Phospho-alpha-D-ribose 1-diphosphate (R02142, EC 2.4.2.22, 2.4.2.8). Catalysed by hypoxanthine phosphoribosyltransferase: SEEB0189_018490; xanthine phosphoribosyltransferase: SEEB0189_017710.
Xanthosine 5'-phosphate <=> Xanthosine. Xanthosine 5'-phosphate + H2O <=> Xanthosine + Orthophosphate (R02719, EC 3.1.3.5). Catalysed by 5'-nucleotidase: SEEB0189_015880; 5'/3'-nucleotidase: surE (SEEB0189_005520); 5'-nucleotidase / UDP-sugar diphosphatase: ushA (SEEB0189_016825).
Xanthosine <=> Xanthine. Xanthosine + Orthophosphate <=> Xanthine + alpha-D-Ribose 1-phosphate (R02297, EC 2.4.2.1). Catalysed by purine-nucleoside phosphorylase: SEEB0189_007455; purine-nucleoside phosphorylase: deoD (SEEB0189_019530); purine/pyrimidine-nucleoside phosphorylase: SEEB0189_017345.
L-Asparagine <=> L-Aspartate. ATP + L-Aspartate + Ammonia <=> AMP + Diphosphate + L-Asparagine (R00483, EC 6.3.1.1). Catalysed by aspartate--ammonia ligase: SEEB0189_000485.
L-Asparagine <=> L-Aspartate. L-Asparagine + H2O <=> L-Aspartate + Ammonia (R00485, EC 3.5.1.1). Catalysed by L-asparaginase: SEEB0189_001890, ansB (SEEB0189_004355), ansA (SEEB0189_013060); L-asparaginase / beta-aspartyl-peptidase: SEEB0189_015120.
Sulfate <=> Adenylyl sulfate. ATP + Sulfate <=> Diphosphate + Adenylyl sulfate (R00529, EC 2.7.7.4). Catalysed by sulfate adenylyltransferase subunit 1: cysN (SEEB0189_005485); sulfate adenylyltransferase subunit 2: SEEB0189_005480.
L-Asparagine <=> L-Aspartate. ATP + L-Aspartate + L-Glutamine + H2O <=> AMP + Diphosphate + L-Asparagine + L-Glutamate (R00578, EC 6.3.5.4). Catalysed by asparagine synthase (glutamine-hydrolysing): asnB (SEEB0189_015885).
N-Acetylornithine <=> L-Ornithine. N-Acetylornithine + H2O <=> Acetate + L-Ornithine (R00669, EC 3.5.1.16). Catalysed by acetylornithine deacetylase: SEEB0189_021740.
Ethanol <=> Acetaldehyde. Ethanol + NADP+ <=> Acetaldehyde + NADPH + H+ (R00746, EC 1.1.1.2). Catalysed by alcohol/geraniol dehydrogenase (NADP+): SEEB0189_019960.
Ethanol <=> Acetaldehyde. Ethanol + NAD+ <=> Acetaldehyde + NADH + H+ (R00754, EC 1.1.1.1). Catalysed by S-(hydroxymethyl)glutathione dehydrogenase / alcohol dehydrogenase: SEEB0189_011375; alcohol dehydrogenase: SEEB0189_007255; acetaldehyde dehydrogenase / alcohol dehydrogenase: SEEB0189_010755; alcohol dehydrogenase, propanol-preferring: adhP (SEEB0189_011680); alcohol dehydrogenase: SEEB0189_022130.
5-Phosphoribosylamine <=> 5-Phospho-alpha-D-ribose 1-diphosphate. 5-Phosphoribosylamine + Diphosphate + L-Glutamate <=> L-Glutamine + 5-Phospho-alpha-D-ribose 1-diphosphate + H2O (R01072, EC 2.4.2.14). Catalysed by amidophosphoribosyltransferase: SEEB0189_007765.
L-Leucine <=> 4-Methyl-2-oxopentanoate. L-Leucine + 2-Oxoglutarate <=> 4-Methyl-2-oxopentanoate + L-Glutamate (R01090, EC 2.6.1.42). Catalysed by branched-chain amino acid aminotransferase: SEEB0189_022820.
Butanoyl-CoA <=> Crotonoyl-CoA. Butanoyl-CoA + FAD <=> FADH2 + Crotonoyl-CoA (R01175, EC 1.3.8.7). Catalysed by acyl-CoA dehydrogenase: SEEB0189_015065.
alpha-D-Glucose <=> beta-D-Glucose (R01602, EC 5.1.3.3). Catalysed by aldose 1-epimerase: galM (SEEB0189_015485).
beta-D-Glucose <=> beta-D-Glucose 6-phosphate. ATP + beta-D-Glucose <=> ADP + beta-D-Glucose 6-phosphate (R01600, EC 2.7.1.2). Catalysed by glucokinase: glk.
Apo-[acyl-carrier protein] <=> Acyl-carrier protein. CoA + Apo-[acyl-carrier protein] <=> Adenosine 3',5'-bisphosphate + Acyl-carrier protein (R01625, EC 2.7.8.7). Catalysed by holo-[acyl-carrier protein] synthase: acpS (SEEB0189_006670); enterobactin synthetase component D / holo-[acyl-carrier protein] synthase: SEEB0189_016360.
alpha-D-Glucose <=> alpha-D-Glucose 6-phosphate. ATP + alpha-D-Glucose <=> ADP + alpha-D-Glucose 6-phosphate (R01786, EC 2.7.1.2). Catalysed by glucokinase: glk.
(S)-3-Hydroxybutanoyl-CoA <=> Acetoacetyl-CoA. (S)-3-Hydroxybutanoyl-CoA + NAD+ <=> Acetoacetyl-CoA + NADH + H+ (R01975, EC 1.1.1.35). Catalysed by 3-hydroxyacyl-CoA dehydrogenase / enoyl-CoA hydratase / 3-hydroxybutyryl-CoA epimerase: fadJ (SEEB0189_007630); 3-hydroxyacyl-CoA dehydrogenase / enoyl-CoA hydratase / 3-hydroxybutyryl-CoA epimerase / enoyl-CoA isomerase: fadB (SEEB0189_022430).
N-Acetylornithine <=> N-Acetyl-L-glutamate 5-semialdehyde. N-Acetylornithine + 2-Oxoglutarate <=> N-Acetyl-L-glutamate 5-semialdehyde + L-Glutamate (R02283, EC 2.6.1.11). Catalysed by acetylornithine/N-succinyldiaminopimelate aminotransferase: argD (SEEB0189_002520).
Prunasin <=> Mandelonitrile. Prunasin + H2O <=> Mandelonitrile + D-Glucose (R02558, EC 3.2.1.21). Catalysed by beta-glucosidase: SEEB0189_008680.
Prunasin <=> Amygdalin. Prunasin + D-Glucose <=> Amygdalin + H2O (R02985, EC 3.2.1.21). Catalysed by beta-glucosidase: SEEB0189_008680.
(S)-3-Hydroxybutanoyl-CoA <=> Crotonoyl-CoA. (S)-3-Hydroxybutanoyl-CoA <=> Crotonoyl-CoA + H2O (R03026, EC 4.2.1.17). Catalysed by 3-hydroxyacyl-CoA dehydrogenase / enoyl-CoA hydratase / 3-hydroxybutyryl-CoA epimerase: fadJ; 3-hydroxyacyl-CoA dehydrogenase / enoyl-CoA hydratase / 3-hydroxybutyryl-CoA epimerase / enoyl-CoA isomerase: fadB.
(S)-2-Methylbutanoyl-CoA <=> 2-Methylbut-2-enoyl-CoA. (S)-2-Methylbutanoyl-CoA + Acceptor <=> 2-Methylbut-2-enoyl-CoA + Reduced acceptor (R03172, EC 1.3.8.7). Catalysed by acyl-CoA dehydrogenase: SEEB0189_015065.
5-Phosphoribosylamine <=> 5'-Phosphoribosylglycinamide. ATP + 5-Phosphoribosylamine + Glycine <=> ADP + Orthophosphate + 5'-Phosphoribosylglycinamide (R04144, EC 6.3.4.13). Catalysed by phosphoribosylamine---glycine ligase: SEEB0189_021485.
5'-Phosphoribosylglycinamide <=> 5'-Phosphoribosyl-N-formylglycinamide. 10-Formyltetrahydrofolate + 5'-Phosphoribosylglycinamide <=> Tetrahydrofolate + 5'-Phosphoribosyl-N-formylglycinamide (R04325, EC 2.1.2.2). Catalysed by phosphoribosylglycinamide formyltransferase 1: purN (SEEB0189_007050).
5'-Phosphoribosyl-N-formylglycinamide <=> 2-(Formamido)-N1-(5'-phosphoribosyl)acetamidine. ATP + 5'-Phosphoribosyl-N-formylglycinamide + L-Glutamine + H2O <=> ADP + Orthophosphate + 2-(Formamido)-N1-(5'-phosphoribosyl)acetamidine + L-Glutamate (R04463, EC 6.3.5.3). Catalysed by phosphoribosylformylglycinamidine synthase: SEEB0189_006725.
2-(Formamido)-N1-(5'-phosphoribosyl)acetamidine <=> Aminoimidazole ribotide. ATP + 2-(Formamido)-N1-(5'-phosphoribosyl)acetamidine <=> ADP + Orthophosphate + Aminoimidazole ribotide (R04208, EC 6.3.3.1). Catalysed by phosphoribosylformylglycinamidine cyclo-ligase: SEEB0189_007055.
Aminoimidazole ribotide <=> 5-Carboxyamino-1-(5-phospho-D-ribosyl)imidazole. ATP + Aminoimidazole ribotide + HCO3- <=> ADP + Orthophosphate + 5-Carboxyamino-1-(5-phospho-D-ribosyl)imidazole (R07404, EC 6.3.4.18). Catalysed by 5-(carboxyamino)imidazole ribonucleotide synthase: SEEB0189_016635.
5-Carboxyamino-1-(5-phospho-D-ribosyl)imidazole <=> 1-(5-Phospho-D-ribosyl)-5-amino-4-imidazolecarboxylate (R07405, EC 5.4.99.18). Catalysed by 5-(carboxyamino)imidazole ribonucleotide mutase: purE (SEEB0189_016630).
1-(5-Phospho-D-ribosyl)-5-amino-4-imidazolecarboxylate <=> 1-(5'-Phosphoribosyl)-5-amino-4-(N-succinocarboxamide)-imidazole. ATP + 1-(5-Phospho-D-ribosyl)-5-amino-4-imidazolecarboxylate + L-Aspartate <=> ADP + Orthophosphate + 1-(5'-Phosphoribosyl)-5-amino-4-(N-succinocarboxamide)-imidazole (R04591, EC 6.3.2.6). Catalysed by phosphoribosylaminoimidazole-succinocarboxamide synthase: SEEB0189_007125.
1-(5'-Phosphoribosyl)-5-amino-4-(N-succinocarboxamide)-imidazole <=> 1-(5'-Phosphoribosyl)-5-amino-4-imidazolecarboxamide. 1-(5'-Phosphoribosyl)-5-amino-4-(N-succinocarboxamide)-imidazole <=> Fumarate + 1-(5'-Phosphoribosyl)-5-amino-4-imidazolecarboxamide (R04559, EC 4.3.2.2). Catalysed by adenylosuccinate lyase: SEEB0189_013410.
1-(5'-Phosphoribosyl)-5-amino-4-imidazolecarboxamide <=> 1-(5'-Phosphoribosyl)-5-formamido-4-imidazolecarboxamide. 10-Formyltetrahydrofolate + 1-(5'-Phosphoribosyl)-5-amino-4-imidazolecarboxamide <=> Tetrahydrofolate + 1-(5'-Phosphoribosyl)-5-formamido-4-imidazolecarboxamide (R04560, EC 2.1.2.3). Catalysed by phosphoribosylaminoimidazolecarboxamide formyltransferase / IMP cyclohydrolase: purH.
5'-Phosphoribosylglycinamide <=> 5'-Phosphoribosyl-N-formylglycinamide. Formate + ATP + 5'-Phosphoribosylglycinamide <=> ADP + Orthophosphate + 5'-Phosphoribosyl-N-formylglycinamide (R06974, EC 6.3.1.21). Catalysed by phosphoribosylglycinamide formyltransferase 2: SEEB0189_010070.
(2S,3S)-3-Hydroxy-2-methylbutanoyl-CoA <=> 2-Methylacetoacetyl-CoA. (2S,3S)-3-Hydroxy-2-methylbutanoyl-CoA + NAD+ <=> 2-Methylacetoacetyl-CoA + NADH + H+ (R04203, EC 1.1.1.35). Catalysed by 3-hydroxyacyl-CoA dehydrogenase / enoyl-CoA hydratase / 3-hydroxybutyryl-CoA epimerase: fadJ; 3-hydroxyacyl-CoA dehydrogenase / enoyl-CoA hydratase / 3-hydroxybutyryl-CoA epimerase / enoyl-CoA isomerase: fadB.
(2S,3S)-3-Hydroxy-2-methylbutanoyl-CoA <=> 2-Methylbut-2-enoyl-CoA. (2S,3S)-3-Hydroxy-2-methylbutanoyl-CoA <=> 2-Methylbut-2-enoyl-CoA + H2O (R04204, EC 4.2.1.17). Catalysed by 3-hydroxyacyl-CoA dehydrogenase / enoyl-CoA hydratase / 3-hydroxybutyryl-CoA epimerase: fadJ; 3-hydroxyacyl-CoA dehydrogenase / enoyl-CoA hydratase / 3-hydroxybutyryl-CoA epimerase / enoyl-CoA isomerase: fadB.
2-Octaprenyl-6-methoxy-1,4-benzoquinone <=> 2-Octaprenyl-3-methyl-6-methoxy-1,4-benzoquinone. 2-Octaprenyl-6-methoxy-1,4-benzoquinone + S-Adenosyl-L-methionine <=> 2-Octaprenyl-3-methyl-6-methoxy-1,4-benzoquinone + S-Adenosyl-L-homocysteine (R04990). Catalysed by demethylmenaquinone methyltransferase / 2-methoxy-6-polyprenyl-1,4-benzoquinol methylase: ubiE.
2-Octaprenyl-3-methyl-5-hydroxy-6-methoxy-1,4-benzoquinone <=> Ubiquinone-8. 2-Octaprenyl-3-methyl-5-hydroxy-6-methoxy-1,4-benzoquinone + S-Adenosyl-L-methionine <=> Ubiquinone-8 + S-Adenosyl-L-homocysteine (R05614, EC 2.1.1.64). Catalysed by 2-polyprenyl-6-hydroxyphenyl methylase / 3-demethylubiquinone-9 3-methyltransferase: SEEB0189_008190.
UDP-glucose <=> D-Glucose 1-phosphate. UTP + D-Glucose 1-phosphate <=> Diphosphate + UDP-glucose (R00289, EC 2.7.7.9). Catalysed by UTP--glucose-1-phosphate uridylyltransferase: SEEB0189_009015, SEEB0189_010740.
D-Fructose <=> D-Fructose 6-phosphate. ATP + D-Fructose <=> ADP + D-Fructose 6-phosphate (R00760, EC 2.7.1.4). Catalysed by fructokinase: SEEB0189_017335.
Sucrose <=> D-Fructose. Sucrose + H2O <=> D-Fructose + D-Glucose (R00801, EC 3.2.1.20). Catalysed by alpha-glucosidase: SEEB0189_017290.
UDP-glucose <=> alpha,alpha'-Trehalose 6-phosphate. UDP-glucose + alpha-D-Glucose 6-phosphate <=> UDP + alpha,alpha'-Trehalose 6-phosphate (R02737, EC 2.4.1.15). Catalysed by trehalose 6-phosphate synthase: SEEB0189_009835.
alpha,alpha'-Trehalose 6-phosphate <=> alpha,alpha-Trehalose. alpha,alpha'-Trehalose 6-phosphate + H2O <=> alpha,alpha-Trehalose + Orthophosphate (R02778, EC 3.1.3.12). Catalysed by trehalose 6-phosphate phosphatase: SEEB0189_009830.
Enzyme N6-(dihydrolipoyl)lysine + NAD+ <=> Enzyme N6-(lipoyl)lysine + NADH + H+ (R07618, EC 1.8.1.4). Catalysed by dihydrolipoyl dehydrogenase: SEEB0189_018610.
Sinigrin-6-phosphate + H2O <=> Allyl isothiocyanate + Sulfate + D-Glucose 6-phosphate (R13792, EC 3.2.1.86). Catalysed by 6-phospho-beta-glucosidase: SEEB0189_001005, SEEB0189_004630.

## Other genes on the map
SEEB0189_002250: thiosulfate sulfurtransferase [K02439; EC 2.8.1.1]
SEEB0189_013610: phosphate acyltransferase [K03621; EC 2.3.1.274]
SEEB0189_003505: hypothetical protein [K24843]

## Modules complete in this genome
Valine/isoleucine biosynthesis, pyruvate => valine / 2-oxobutanoate => isoleucine (M00019)
Cysteine biosynthesis, serine => cysteine (M00021)
Shikimate pathway, phosphoenolpyruvate + erythrose-4P => chorismate (M00022)
Tryptophan biosynthesis, chorismate => tryptophan (M00023)
Phenylalanine biosynthesis, chorismate => phenylpyruvate => phenylalanine (M00024)
Riboflavin biosynthesis, plants and bacteria, GTP => riboflavin/FMN/FAD (M00125)
C10-C20 isoprenoid biosynthesis, bacteria (M00364)
Histidine biosynthesis, PRPP => histidine (M00026)
Glyoxylate cycle (M00012)
Menaquinone biosynthesis, chorismate (+ polyprenyl-PP) => menaquinol (M00116)
Ubiquinone biosynthesis, prokaryotes, chorismate (+ polyprenyl-PP) => ubiquinol (M00117)
Pantothenate biosynthesis, valine/L-aspartate => pantothenate (M00119)
Threonine biosynthesis, aspartate => homoserine => threonine (M00018)
Heme biosynthesis, plants and bacteria, glutamate => heme (M00121)
C5 isoprenoid biosynthesis, non-mevalonate pathway (M00096)
Trehalose biosynthesis, D-glucose-1P => trehalose (M00565)
Leucine biosynthesis, 2-oxoisovalerate => 2-oxoisocaproate (M00432)
Siroheme biosynthesis, glutamyl-tRNA => siroheme (M00846)
Ubiquinone biosynthesis, O2-independent, prokaryotes, chorismate (+ polyprenyl-PP) => ubiquinol (M00989)

## Related pathways
Glycolysis / Gluconeogenesis; Citrate cycle (TCA cycle); Pentose phosphate pathway; Ascorbate and aldarate metabolism; Ubiquinone and other terpenoid-quinone biosynthesis; Arginine biosynthesis; Purine metabolism; Alanine, aspartate and glutamate metabolism; Glycine, serine and threonine metabolism; Monobactam biosynthesis; Cysteine and methionine metabolism; Valine, leucine and isoleucine degradation; Valine, leucine and isoleucine biosynthesis; Lysine biosynthesis; Carbapenem biosynthesis; Histidine metabolism; Tryptophan metabolism; Phenylalanine, tyrosine and tryptophan biosynthesis; Novobiocin biosynthesis; Phosphonate and phosphinate metabolism; Cyanoamino acid metabolism; Starch and sucrose metabolism; Streptomycin biosynthesis; Polyketide sugar unit biosynthesis; Acarbose and validamycin biosynthesis; Glycerophospholipid metabolism; alpha-Linolenic acid metabolism; Glyoxylate and dicarboxylate metabolism; Butanoate metabolism; Riboflavin metabolism; Pantothenate and CoA biosynthesis; Porphyrin metabolism; Terpenoid backbone biosynthesis; Biosynthesis of various plant secondary metabolites; Biosynthesis of siderophore group nonribosomal peptides
